One subsystem of SRR9219863.asm1 (Gibbons-Lab/2021_microbiome_course_data), a genome-scale metabolic model of an organism or community that the file does not name: 3 reactions and 3 genes.
The model file names no subsystems; reactions are grouped by the subsystem or pathway that their identifiers have in BiGG, VMH, KEGG or MetaCyc, so a group may be only a fragment of its pathway.

1. Myo-inositol 1-phosphatase
   H2O + 1D-myo-Inositol 1-phosphate => Myo-Inositol + Phosphate  (cytosol)
   Genes: k141_745_255

2. UDP-N-acetylglucosamine diphosphorylase
   N-Acetyl-D-glucosamine 1-phosphate + UTP + H+ => Diphosphate + UDP-N-acetyl-D-glucosamine  (cytosol)
   Genes: k141_1114_3

3. UDP-N-acetylglucosamine 1-carboxyvinyltransferase
   Phosphoenolpyruvate + UDP-N-acetyl-D-glucosamine => Phosphate + UDP-N-acetyl-3-O-(1-carboxyvinyl)-D-glucosamine  (cytosol)
   Genes: k141_1230_2

Subsystem: Cell Wall/Membrane/Envelope Metabolism